# Cationic antimicrobial peptide (CAMP) resistance - Cedecea neteri ND14a
KEGG pathway cen01503
Organism: Cedecea neteri ND14a (Prokaryotes > Bacteria > Enterobacteria > Cedecea)
Derived from the reference map by orthology, which does not show that the pathway is active here.
Class: Human Diseases > Drug resistance: antimicrobial

Cationic antimicrobial peptides (CAMPs) play an important role in host defense against microbial infection and are key components of the innate immune response. These are found among all classes of life ranging from prokaryotes to humans. In addition to the natural peptides, thousands of synthetic variants have been produced. CAMPs weaken the integrity of the bacterial inner and outer membranes and subsequently kill bacterial cells. On the other hand, bacteria have developed a number of mechanisms against CAMPs. These resistance mechanisms include decreased affinity to CAMPs by substitution of anionic cell surface constituents with cationic molecules; biosynthesis and crosslinking of cell envelope components; external trapping mechanisms that bind or neutralize the CAMPs by direct secretion of proteins, or the release of CAMPs binding molecules from the host cell surface; membrane efflux pumps; and production of peptidases.

## Interactions and regulation (reference wiring, genes placed by orthology)
* Key: -> activation, -| inhibition, => induced expression, =| repressed expression, --- binding, -+- dissociation, ..> indirect effect, -/- lost interaction, ... state change.
* C18G peptide -> LH86_13295 [phoQ]
* LH86_13295 [phoQ] -> LH86_13300 [phoP]
* LH86_13300 [phoP] => pagP; LH86_14565 [arnB]; LH86_14570 [arnC]; LH86_14575 [arnA]; LH86_14580 [arnD]; arnT; LH86_14590 [arnE]; LH86_14595 [arnF]
* LH86_02820 [basS] -> LH86_02815 [basR]
* LH86_02815 [basR] => LH86_14565 [arnB]; LH86_14570 [arnC]; LH86_14575 [arnA]; LH86_14580 [arnD]; arnT; LH86_14590 [arnE]; LH86_14595 [arnF]
* LH86_16820 [sapA] --- LH86_16825 [sapB]
* LH86_16835 [sapD] --- LH86_16825 [sapB]
* LH86_16840 [sapF] --- LH86_16830 [sapC]
* LH86_09450 [cutF] -> cpxA
* cpxA -> LH86_05620 [cpxR]
* LH86_05620 [cpxR] => amiC/LH86_07530 [amiABC]/LH86_20900 [amiABC]; LH86_13160 [ldtA_B_C_E]; LH86_09300 [degP]; LH86_05320 [dsbA]; LH86_03585 [PPIA]; LH86_16525 [marA]
* LH86_16525 [marA] => LH86_12680 [acrA]/LH86_21320 [acrA]; LH86_12675 [acrB]; LH86_02195 [tolC]
* LH86_12680 [acrA]/LH86_21320 [acrA] --- LH86_12675 [acrB]
* the complex of LH86_12680 [acrA]/LH86_21320 [acrA] + LH86_12675 [acrB] --- LH86_02195 [tolC]
* LH86_09385 [lpxA] -> KDO2-lipid A
* LH86_09835 [dltD] --- LH86_09825 [dltB]
* LH86_09815 [dltC] --- D-Alanine

## Genes
* LH86_13295: sensor protein PhoQ [K07637; EC 2.7.13.3]
* LH86_13300: transcriptional regulator [K07660]
* LH86_04820: phosphoethanolamine transferase [K12975; EC 2.7.8.42]
* pagP (LH86_10760): phospholipid:lipid A palmitoyltransferase [K12973; EC 2.3.1.251]
* LH86_14565: UDP-4-amino-4-deoxy-L-arabinose-oxoglutarate aminotransferase [K07806; EC 2.6.1.87]
* LH86_14570: UDP phosphate 4-deoxy-4-formamido-L-arabinose transferase [K10012; EC 2.4.2.53]
* LH86_14575: UDP-4-amino-4-deoxy-L-arabinose formyltransferase [K10011; EC 2.1.2.13, 1.1.1.305]
* LH86_14580: 4-deoxy-4-formamido-L-arabinose-phospho-UDP deformylase [K13014; EC 3.5.1.-]
* arnT (LH86_14585): 4-amino-4-deoxy-L-arabinose transferase [K07264; EC 2.4.2.43]
* LH86_14590: 4-amino-4-deoxy-L-arabinose-phospho-UDP flippase [K12962]
* LH86_14595: 4-amino-4-deoxy-L-arabinose-phospho-UDP flippase [K12963]
* LH86_02820: sensor protein BasS/PmrB [K07643; EC 2.7.13.3]
* LH86_02815: XRE family transcriptional regulator [K07771]
* LH86_16820: peptide ABC transporter substrate-binding protein [K19226]
* LH86_16825: peptide ABC transporter permease [K19227]
* LH86_16830: peptide ABC transporter permease [K19228]
* LH86_16835: peptide ABC transporter ATP-binding protein [K19229]
* LH86_16840: peptide ABC transporter ATP-binding protein [K19230]
* LH86_09450: copper homeostasis protein [K06079]
* cpxA (LH86_05615): two-component sensor protein [K07640; EC 2.7.13.3]
* LH86_05620: transcriptional regulator [K07662]
* LH86_07530: N-acetylmuramoyl-l-alanine amidase II [K01448; EC 3.5.1.28]
* amiC (LH86_01285): N-acetylmuramoyl-L-alanine amidase [K01448; EC 3.5.1.28]
* LH86_20900: N-acetylmuramoyl-l-alanine amidase I [K01448; EC 3.5.1.28]
* LH86_13160: peptigoglycan-binding protein LysM [K19236]
* LH86_09300: serine endoprotease [K04771; EC 3.4.21.107]
* LH86_05320: protein disulfide isomerase [K03673; EC 1.8.4.15]
* LH86_03585: peptidylprolyl isomerase [K03767; EC 5.2.1.8]
* LH86_16525: transcriptional regulator [K13632]
* LH86_12680: acriflavine resistance protein E [K03585]
* LH86_21320: multidrug transporter [K03585]
* LH86_12675: multidrug transporter [K18138]
* LH86_02195: membrane protein [K12340]
* LH86_09385: UDP-N-acetylglucosamine acyltransferase [K00677; EC 2.3.1.129]
* LH86_09820: AMP-dependent synthetase [K03367; EC 6.1.1.13]
* LH86_09825: cytochrome C552 [K03739]
* LH86_09815: cytochrome C550 [K14188; EC 6.1.1.13]
* LH86_09835: DltD [K03740]
